Biosynthesis of cofactors - Bartonella alsatica
KEGG pathway bals01240
Organism: Bartonella alsatica (Prokaryotes > Bacteria > Alphaproteobacteria > Bartonella)
Projected from a reference pathway through KEGG orthologs, so not all of it need apply to this organism.
Class: Pathway map

## Pyrimidine ribonucleotide biosynthesis, UMP => UDP/UTP,CDP/CTP (module M00052, complete in this genome)
(1) UMP <=> UDP. ATP + UMP <=> ADP + UDP (R00158, EC 2.7.4.22). Catalysed by uridylate kinase: HWV54_00155.
(2) UDP <=> UTP. ATP + UDP <=> ADP + UTP (R00156, EC 2.7.4.6). Catalysed by nucleoside-diphosphate kinase: ndk (HWV54_06210).
(3) UTP => CTP. ATP + UTP + Ammonia <=> ADP + Orthophosphate + CTP (R00571, EC 6.3.4.2). Catalysed by CTP synthase: HWV54_06290. Alternatively: ATP + UTP + L-Glutamine + H2O <=> ADP + Orthophosphate + CTP + L-Glutamate (R00573, EC 6.3.4.2). Catalysed by CTP synthase: HWV54_06290.
(4) CTP <=> CDP. ATP + CDP <=> ADP + CTP (R00570, EC 2.7.4.6). Catalysed by nucleoside-diphosphate kinase: ndk.

## Coenzyme A biosynthesis, pantothenate => CoA (module M00120, complete in this genome)
(1) Pantothenate => D-4'-Phosphopantothenate. ATP + Pantothenate <=> ADP + D-4'-Phosphopantothenate (R03018, EC 2.7.1.33). Catalysed by type I pantothenate kinase: HWV54_04900.
(2) D-4'-Phosphopantothenate => (R)-4'-Phosphopantothenoyl-L-cysteine. CTP + D-4'-Phosphopantothenate + L-Cysteine <=> CMP + Diphosphate + (R)-4'-Phosphopantothenoyl-L-cysteine (R04231, EC 6.3.2.5). Catalysed by phosphopantothenoylcysteine decarboxylase / phosphopantothenate---cysteine ligase: coaBC (HWV54_04125).
(3) (R)-4'-Phosphopantothenoyl-L-cysteine => Pantetheine 4'-phosphate. (R)-4'-Phosphopantothenoyl-L-cysteine <=> Pantetheine 4'-phosphate + CO2 (R03269, EC 4.1.1.36). Catalysed by phosphopantothenoylcysteine decarboxylase / phosphopantothenate---cysteine ligase: coaBC.
(4) Pantetheine 4'-phosphate => Dephospho-CoA. ATP + Pantetheine 4'-phosphate <=> Diphosphate + Dephospho-CoA (R03035, EC 2.7.7.3). Catalysed by pantetheine-phosphate adenylyltransferase: coaD (HWV54_00835).
(5) Dephospho-CoA => CoA. ATP + Dephospho-CoA <=> ADP + CoA (R00130, EC 2.7.1.24). Catalysed by dephospho-CoA kinase: HWV54_03975.

## Adenine ribonucleotide biosynthesis, IMP => ADP,ATP (module M00049, complete in this genome)
(1) IMP => N6-(1,2-Dicarboxyethyl)-AMP. GTP + IMP + L-Aspartate <=> GDP + Orthophosphate + N6-(1,2-Dicarboxyethyl)-AMP (R01135, EC 6.3.4.4). Catalysed by adenylosuccinate synthase: HWV54_05350.
(2) N6-(1,2-Dicarboxyethyl)-AMP => AMP. N6-(1,2-Dicarboxyethyl)-AMP <=> Fumarate + AMP (R01083, EC 4.3.2.2). Catalysed by adenylosuccinate lyase: HWV54_00650.
(3) AMP => ADP. ATP + AMP <=> 2 ADP (R00127, EC 2.7.4.3). Catalysed by adenylate kinase: HWV54_00925.
(4) ADP => ATP. ATP + NDP <=> ADP + Nucleoside triphosphate (R00331, EC 2.7.4.6). Catalysed by nucleoside-diphosphate kinase: ndk.

## C1-unit interconversion, prokaryotes (module M00140, complete in this genome)
(1) Tetrahydrofolate => 5,10-Methylenetetrahydrofolate. 5,10-Methylenetetrahydrofolate + Glycine + H2O <=> Tetrahydrofolate + L-Serine (R00945, EC 2.1.2.1). Catalysed by glycine hydroxymethyltransferase: HWV54_00005.
(2) 5,10-Methylenetetrahydrofolate <=> 5,10-Methenyltetrahydrofolate. 5,10-Methylenetetrahydrofolate + NADP+ <=> 5,10-Methenyltetrahydrofolate + NADPH (R01220, EC 1.5.1.5). Catalysed by methylenetetrahydrofolate dehydrogenase (NADP+) / methenyltetrahydrofolate cyclohydrolase: folD (HWV54_05425).
(3) 5,10-Methenyltetrahydrofolate <=> 10-Formyltetrahydrofolate. 5,10-Methenyltetrahydrofolate + H2O <=> 10-Formyltetrahydrofolate + H+ (R01655, EC 3.5.4.9). Catalysed by methylenetetrahydrofolate dehydrogenase (NADP+) / methenyltetrahydrofolate cyclohydrolase: folD.
(4) 10-Formyltetrahydrofolate => Tetrahydrofolate. Tetrahydrofolate + Formate + ATP <=> ADP + Orthophosphate + 10-Formyltetrahydrofolate (R00943, EC 6.3.4.3). Catalysed by formate--tetrahydrofolate ligase: HWV54_04560.

## Lipoic acid biosynthesis, plants and bacteria, octanoyl-ACP => dihydrolipoyl-E2/H (module M00881, complete in this genome)
(1) Octanoyl-[acp] => [Lipoyl-carrier protein E2]-N6-octanoyl-L-lysine. Octanoyl-[acp] + Lipoyl-carrier protein E2 <=> [Lipoyl-carrier protein E2]-N6-octanoyl-L-lysine + Acyl-carrier protein (R12427, EC 2.3.1.181). Catalysed by lipoyl(octanoyl) transferase: lipB (HWV54_01220).
(2) [Lipoyl-carrier protein E2]-N6-octanoyl-L-lysine => Enzyme N6-(dihydrolipoyl)lysine. [Lipoyl-carrier protein E2]-N6-octanoyl-L-lysine + [Fe-S] cluster scaffold protein carrying a [4Fe-4S]2+ cluster + 2 S-Adenosyl-L-methionine + 2 Reduced [2Fe-2S] ferredoxin + 8 H+ <=> Enzyme N6-(dihydrolipoyl)lysine + [Fe-S] cluster scaffold protein + 2 Hydrogen sulfide + 4 Fe2+ + 2 L-Methionine + 2 5'-Deoxyadenosine + 2 Oxidized [2Fe-2S] ferredoxin (R12423, EC 2.8.1.8). Catalysed by lipoyl synthase: lipA (HWV54_06335).
(3) From the substrate of step 1: Octanoyl-[acp] => [Glycine cleavage system H]-N6-octanoyl-L-lysine. Octanoyl-[acp] + Glycine cleavage system H <=> [Glycine cleavage system H]-N6-octanoyl-L-lysine + Acyl-carrier protein (R12428, EC 2.3.1.181). Catalysed by lipoyl(octanoyl) transferase: lipB.
(4) [Glycine cleavage system H]-N6-octanoyl-L-lysine => Dihydrolipoylprotein. [Glycine cleavage system H]-N6-octanoyl-L-lysine + [Fe-S] cluster scaffold protein carrying a [4Fe-4S]2+ cluster + 2 S-Adenosyl-L-methionine + 2 Reduced [2Fe-2S] ferredoxin + 8 H+ <=> Dihydrolipoylprotein + [Fe-S] cluster scaffold protein + 2 Hydrogen sulfide + 4 Fe2+ + 2 L-Methionine + 2 5'-Deoxyadenosine + 2 Oxidized [2Fe-2S] ferredoxin (R12424, EC 2.8.1.8). Catalysed by lipoyl synthase: lipA.

## Glutathione biosynthesis, glutamate => glutathione (module M00118, complete in this genome)
(1) L-Glutamate => gamma-L-Glutamyl-L-cysteine. ATP + L-Glutamate + L-Cysteine <=> ADP + Orthophosphate + gamma-L-Glutamyl-L-cysteine (R00894, EC 6.3.2.2). Catalysed by glutamate---cysteine ligase: HWV54_05445.
(2) gamma-L-Glutamyl-L-cysteine => Glutathione. ATP + gamma-L-Glutamyl-L-cysteine + Glycine <=> ADP + Orthophosphate + Glutathione (R00497, EC 6.3.2.3). Catalysed by glutathione synthase: gshB (HWV54_05075).

## Riboflavin biosynthesis, plants and bacteria, GTP => riboflavin/FMN/FAD (module M00125, partly present)
(1) GTP => 2,5-Diamino-6-(5-phospho-D-ribosylamino)pyrimidin-4(3H)-one. GTP + 4 H2O <=> Formate + 2,5-Diamino-6-(5-phospho-D-ribosylamino)pyrimidin-4(3H)-one + 2 Orthophosphate (R00425, EC 3.5.4.25). Catalysed by 3,4-dihydroxy 2-butanone 4-phosphate synthase / GTP cyclohydrolase II: ribB (HWV54_05620).
(2) 2,5-Diamino-6-(5-phospho-D-ribosylamino)pyrimidin-4(3H)-one => 5-Amino-6-(5'-phosphoribosylamino)uracil. 2,5-Diamino-6-(5-phospho-D-ribosylamino)pyrimidin-4(3H)-one + H2O <=> 5-Amino-6-(5'-phosphoribosylamino)uracil + Ammonia (R03459, EC 3.5.4.26). Catalysed by diaminohydroxyphosphoribosylaminopyrimidine deaminase / 5-amino-6-(5-phosphoribosylamino)uracil reductase: ribD (HWV54_00015).
(3) 5-Amino-6-(5'-phosphoribosylamino)uracil => 5-Amino-6-(5'-phospho-D-ribitylamino)uracil. 5-Amino-6-(5'-phospho-D-ribitylamino)uracil + NADP+ <=> 5-Amino-6-(5'-phosphoribosylamino)uracil + NADPH + H+ (R03458, EC 1.1.1.193). Catalysed by diaminohydroxyphosphoribosylaminopyrimidine deaminase / 5-amino-6-(5-phosphoribosylamino)uracil reductase: ribD.
(4) 5-Amino-6-(5'-phospho-D-ribitylamino)uracil => 5-Amino-6-(1-D-ribitylamino)uracil. Reaction R07280. No gene is listed for this step.
(5) New starting compound: D-Ribulose 5-phosphate => L-3,4-Dihydroxybutan-2-one 4-phosphate. D-Ribulose 5-phosphate <=> L-3,4-Dihydroxybutan-2-one 4-phosphate + Formate (R07281, EC 4.1.99.12). Catalysed by 3,4-dihydroxy 2-butanone 4-phosphate synthase / GTP cyclohydrolase II: ribB.
(6) 5-Amino-6-(1-D-ribitylamino)uracil + L-3,4-Dihydroxybutan-2-one 4-phosphate => 6,7-Dimethyl-8-(D-ribityl)lumazine. 5-Amino-6-(1-D-ribitylamino)uracil + L-3,4-Dihydroxybutan-2-one 4-phosphate <=> 6,7-Dimethyl-8-(D-ribityl)lumazine + 2 H2O + Orthophosphate (R04457, EC 2.5.1.78). Catalysed by 6,7-dimethyl-8-ribityllumazine synthase: HWV54_00025.
(7) 6,7-Dimethyl-8-(D-ribityl)lumazine => Riboflavin. 2 6,7-Dimethyl-8-(D-ribityl)lumazine <=> Riboflavin + 5-Amino-6-(1-D-ribitylamino)uracil (R00066, EC 2.5.1.9). Catalysed by riboflavin synthase: HWV54_00020.
(8) Riboflavin => FMN. ATP + Riboflavin <=> ADP + FMN (R00549, EC 2.7.1.26). Catalysed by riboflavin kinase / FMN adenylyltransferase: HWV54_02280.
(9) FMN => FAD. ATP + FMN <=> Diphosphate + FAD (R00161, EC 2.7.7.2). Catalysed by riboflavin kinase / FMN adenylyltransferase: HWV54_02280.

## Pimeloyl-ACP biosynthesis, BioC-BioH pathway, malonyl-ACP => pimeloyl-ACP (module M00572, partly present)
(1) Malonyl-[acyl-carrier protein] => Malonyl-[acp] methyl ester. Reaction R09543. No gene is listed for this step.
(2) Malonyl-[acp] methyl ester => 3-Ketoglutaryl-[acp] methyl ester. Malonyl-[acp] methyl ester + Malonyl-[acyl-carrier protein] <=> 3-Ketoglutaryl-[acp] methyl ester + CO2 + Acyl-carrier protein (R10115, EC 2.3.1.179, 2.3.1.41). Catalysed by 3-oxoacyl-[acyl-carrier-protein] synthase I: fabB (HWV54_04535); 3-oxoacyl-[acyl-carrier-protein] synthase II: fabF (HWV54_06140), HWV54_06775, HWV54_06780.
(3) 3-Ketoglutaryl-[acp] methyl ester => 3-Hydroxyglutaryl-[acp] methyl ester. 3-Ketoglutaryl-[acp] methyl ester + NADPH + H+ <=> 3-Hydroxyglutaryl-[acp] methyl ester + NADP+ (R10116, EC 1.1.1.100). Catalysed by 3-oxoacyl-[acyl-carrier protein] reductase: fabG (HWV54_06130).
(4) 3-Hydroxyglutaryl-[acp] methyl ester => Enoylglutaryl-[acp] methyl ester. 3-Hydroxyglutaryl-[acp] methyl ester <=> Enoylglutaryl-[acp] methyl ester + H2O (R10117, EC 4.2.1.59). Catalysed by 3-hydroxyacyl-[acyl-carrier-protein] dehydratase: fabZ (HWV54_00185).
(5) Enoylglutaryl-[acp] methyl ester => Glutaryl-[acp] methyl ester. Enoylglutaryl-[acp] methyl ester + NADPH + H+ <=> Glutaryl-[acp] methyl ester + NADP+ (R10118, EC 1.3.1.10). Catalysed by enoyl-[acyl-carrier protein] reductase I: fabI (HWV54_04530), fabI (HWV54_05610).
(6) Glutaryl-[acp] methyl ester => 3-Ketopimeloyl-[acp] methyl ester. Glutaryl-[acp] methyl ester + Malonyl-[acyl-carrier protein] <=> 3-Ketopimeloyl-[acp] methyl ester + CO2 + Acyl-carrier protein (R10119, EC 2.3.1.179, 2.3.1.41). Catalysed by 3-oxoacyl-[acyl-carrier-protein] synthase I: fabB; 3-oxoacyl-[acyl-carrier-protein] synthase II: fabF, HWV54_06775, HWV54_06780.
(7) 3-Ketopimeloyl-[acp] methyl ester => 3-Hydroxypimeloyl-[acp] methyl ester. 3-Ketopimeloyl-[acp] methyl ester + NADPH + H+ <=> 3-Hydroxypimeloyl-[acp] methyl ester + NADP+ (R10120, EC 1.1.1.100). Catalysed by 3-oxoacyl-[acyl-carrier protein] reductase: fabG.
(8) 3-Hydroxypimeloyl-[acp] methyl ester => Enoylpimeloyl-[acp] methyl ester. 3-Hydroxypimeloyl-[acp] methyl ester <=> Enoylpimeloyl-[acp] methyl ester + H2O (R10121, EC 4.2.1.59). Catalysed by 3-hydroxyacyl-[acyl-carrier-protein] dehydratase: fabZ.
(9) Enoylpimeloyl-[acp] methyl ester => Pimeloyl-[acyl-carrier protein] methyl ester. Enoylpimeloyl-[acp] methyl ester + NADPH + H+ <=> Pimeloyl-[acyl-carrier protein] methyl ester + NADP+ (R10122, EC 1.3.1.10). Catalysed by enoyl-[acyl-carrier protein] reductase I: fabI.
(10) Pimeloyl-[acyl-carrier protein] methyl ester => Pimeloyl-[acyl-carrier protein]. Reaction R09725. No gene is listed for this step.

## De novo pyrimidine biosynthesis, glutamine (+ PRPP) => UMP (module M00051, partly present)
(1) L-Glutamine => Carbamoyl phosphate. 2 ATP + L-Glutamine + HCO3- + H2O <=> 2 ADP + Orthophosphate + L-Glutamate + Carbamoyl phosphate (R00575, EC 6.3.5.5). Catalysed by carbamoyl-phosphate synthase large subunit: carB (HWV54_01575); carbamoyl-phosphate synthase small subunit: carA (HWV54_01560).
(2) Carbamoyl phosphate => N-Carbamoyl-L-aspartate. Carbamoyl phosphate + L-Aspartate <=> Orthophosphate + N-Carbamoyl-L-aspartate (R01397, EC 2.1.3.2). Catalysed by aspartate carbamoyltransferase catalytic subunit: HWV54_06580.
(3) N-Carbamoyl-L-aspartate => (S)-Dihydroorotate. (S)-Dihydroorotate + H2O <=> N-Carbamoyl-L-aspartate (R01993, EC 3.5.2.3). Catalysed by dihydroorotase: HWV54_06040, HWV54_06575.
(4) (S)-Dihydroorotate => Orotate. (S)-Dihydroorotate + Quinone <=> Orotate + Hydroquinone (R01868, EC 1.3.5.2). Catalysed by dihydroorotate dehydrogenase: HWV54_05390.
(5) Orotate + 5-Phospho-alpha-D-ribose 1-diphosphate => Orotidine 5'-phosphate. Orotidine 5'-phosphate + Diphosphate <=> Orotate + 5-Phospho-alpha-D-ribose 1-diphosphate (R01870, EC 2.4.2.10). Catalysed by orotate phosphoribosyltransferase: HWV54_05985.
(6) Orotidine 5'-phosphate => UMP. Orotidine 5'-phosphate <=> UMP + CO2 (R00965, EC 4.1.1.23). Catalysed by orotidine-5'-phosphate decarboxylase: pyrF (HWV54_02695).

## Ubiquinone biosynthesis, prokaryotes, chorismate (+ polyprenyl-PP) => ubiquinol (module M00117, partly present)
(1) Chorismate <=> 4-Hydroxybenzoate. 4-Hydroxybenzoate + Pyruvate <=> Chorismate (R01302, EC 4.1.3.40). Catalysed by chorismate lyase: ubiC (HWV54_01555).
(2) 4-Hydroxybenzoate + all-trans-Polyprenyl diphosphate => 4-Hydroxy-3-polyprenylbenzoate. all-trans-Polyprenyl diphosphate + 4-Hydroxybenzoate <=> 4-Hydroxy-3-polyprenylbenzoate + Diphosphate (R05000, EC 2.5.1.39). Catalysed by 4-hydroxybenzoate polyprenyltransferase: HWV54_05595.
(3) 4-Hydroxy-3-polyprenylbenzoate => 2-Polyprenylphenol. Reaction R04985. No gene is listed for this step.
(4) 2-Polyprenylphenol => 2-Polyprenyl-6-hydroxyphenol. Reaction R08768. No gene is listed for this step.
(5) 2-Polyprenyl-6-hydroxyphenol => 2-Polyprenyl-6-methoxyphenol. 2-Polyprenyl-6-hydroxyphenol + S-Adenosyl-L-methionine <=> 2-Polyprenyl-6-methoxyphenol + S-Adenosyl-L-homocysteine (R08769, EC 2.1.1.222). Catalysed by 2-polyprenyl-6-hydroxyphenyl methylase / 3-demethylubiquinone-9 3-methyltransferase: ubiG (HWV54_05475).
(6) 2-Polyprenyl-6-methoxyphenol => 2-Methoxy-6-all-trans-polyprenyl-1,4-benzoquinol. 2-Polyprenyl-6-methoxyphenol + Oxygen <=> 2-Methoxy-6-all-trans-polyprenyl-1,4-benzoquinol + H2O (R12658, EC 1.14.13.-). Catalysed by 2-octaprenyl-6-methoxyphenol hydroxylase: HWV54_00535, HWV54_03430.
(7) 2-Methoxy-6-all-trans-polyprenyl-1,4-benzoquinol => 5-Methoxy-2-methyl-3-(all-trans-polyprenyl)benzene-1,4-diol. S-Adenosyl-L-methionine + 2-Methoxy-6-all-trans-polyprenyl-1,4-benzoquinol <=> S-Adenosyl-L-homocysteine + 5-Methoxy-2-methyl-3-(all-trans-polyprenyl)benzene-1,4-diol (R09737, EC 2.1.1.201). Catalysed by demethylmenaquinone methyltransferase / 2-methoxy-6-polyprenyl-1,4-benzoquinol methylase: ubiE (HWV54_04135).
(8) 5-Methoxy-2-methyl-3-(all-trans-polyprenyl)benzene-1,4-diol => 3-Demethylubiquinol. Reaction R12067. No gene is listed for this step.
(9) 3-Demethylubiquinol => Ubiquinol. S-Adenosyl-L-methionine + 3-Demethylubiquinol <=> S-Adenosyl-L-homocysteine + Ubiquinol (R12657, EC 2.1.1.64). Catalysed by 2-polyprenyl-6-hydroxyphenyl methylase / 3-demethylubiquinone-9 3-methyltransferase: ubiG.

## Pyridoxal phosphate biosynthesis, erythrose-4P => pyridoxal-P (module M00124, partly present)
(1) D-Erythrose 4-phosphate <=> 4-Phospho-D-erythronate. Reaction R01825. No gene is listed for this step.
(2) 4-Phospho-D-erythronate <=> 2-Oxo-3-hydroxy-4-phosphobutanoate. Reaction R04210. No gene is listed for this step.
(3) 2-Oxo-3-hydroxy-4-phosphobutanoate <=> O-Phospho-4-hydroxy-L-threonine. O-Phospho-4-hydroxy-L-threonine + 2-Oxoglutarate <=> 2-Oxo-3-hydroxy-4-phosphobutanoate + L-Glutamate (R05085, EC 2.6.1.52). Catalysed by phosphoserine aminotransferase: HWV54_05345.
(4) O-Phospho-4-hydroxy-L-threonine => 2-Amino-3-oxo-4-phosphonooxybutyrate. O-Phospho-4-hydroxy-L-threonine + NAD+ <=> 2-Amino-3-oxo-4-phosphonooxybutyrate + NADH + H+ (R05681, EC 1.1.1.262). Catalysed by 4-hydroxythreonine-4-phosphate dehydrogenase: pdxA (HWV54_06160).
(5) 2-Amino-3-oxo-4-phosphonooxybutyrate => 3-Amino-2-oxopropyl phosphate. 2-Amino-3-oxo-4-phosphonooxybutyrate <=> 3-Amino-2-oxopropyl phosphate + CO2 (R07406, EC 1.1.1.262). Catalysed by 4-hydroxythreonine-4-phosphate dehydrogenase: pdxA.
(6) 3-Amino-2-oxopropyl phosphate => Pyridoxine phosphate. 3-Amino-2-oxopropyl phosphate + 1-Deoxy-D-xylulose 5-phosphate <=> Pyridoxine phosphate + Orthophosphate + 2 H2O (R05838, EC 2.6.99.2). Catalysed by pyridoxine 5-phosphate synthase: HWV54_01265.
(7) Pyridoxine phosphate => Pyridoxal phosphate. Pyridoxine phosphate + Oxygen <=> Hydrogen peroxide + Pyridoxal phosphate (R00278, EC 1.4.3.5). Catalysed by pyridoxamine 5'-phosphate oxidase: pdxH (HWV54_05600).

## Thiamine biosynthesis, prokaryotes, AIR (+ DXP/glycine) => TMP/TPP (module M00895, partly present)
(1) Sulfur-carrier protein => Adenylyl-[sulfur-carrier protein]. Reaction R07459. No gene is listed for this step.
(2) Adenylyl-[sulfur-carrier protein] => Thiocarboxy-[sulfur-carrier protein]. Reaction R07461. No gene is listed for this step.
(3) New starting compound: Glycine => Iminoglycine. Glycine + Oxygen <=> Iminoglycine + Hydrogen peroxide (R07463, EC 1.4.3.19). Catalysed by glycine oxidase: thiO (HWV54_05910).
(4) 1-Deoxy-D-xylulose 5-phosphate + Iminoglycine + Thiocarboxy-[sulfur-carrier protein] => 2-[(2R,5Z)-2-Carboxy-4-methylthiazol-5(2H)-ylidene]ethyl phosphate. 1-Deoxy-D-xylulose 5-phosphate + Iminoglycine + Thiocarboxy-[sulfur-carrier protein] <=> 2-[(2R,5Z)-2-Carboxy-4-methylthiazol-5(2H)-ylidene]ethyl phosphate + Sulfur-carrier protein + 2 H2O (R10247, EC 2.8.1.10). Catalysed by thiazole synthase: HWV54_05900.
(5) 2-[(2R,5Z)-2-Carboxy-4-methylthiazol-5(2H)-ylidene]ethyl phosphate => 2-(2-Carboxy-4-methylthiazol-5-yl)ethyl phosphate. Reaction R09977. No gene is listed for this step.
(6) New starting compound: Aminoimidazole ribotide => 4-Amino-2-methyl-5-(phosphooxymethyl)pyrimidine. Aminoimidazole ribotide + S-Adenosyl-L-methionine <=> 4-Amino-2-methyl-5-(phosphooxymethyl)pyrimidine + 5'-Deoxyadenosine + L-Methionine + Formate + CO (R03472, EC 4.1.99.17). Catalysed by phosphomethylpyrimidine synthase: thiC (HWV54_05915).
(7) 4-Amino-2-methyl-5-(phosphooxymethyl)pyrimidine => 4-Amino-5-hydroxymethyl-2-methylpyrimidine diphosphate. ATP + 4-Amino-2-methyl-5-(phosphooxymethyl)pyrimidine <=> ADP + 4-Amino-5-hydroxymethyl-2-methylpyrimidine diphosphate (R04509, EC 2.7.4.7). Catalysed by hydroxymethylpyrimidine/phosphomethylpyrimidine kinase: thiD (HWV54_03760), HWV54_05890.
(8) 4-Amino-5-hydroxymethyl-2-methylpyrimidine diphosphate + 2-(2-Carboxy-4-methylthiazol-5-yl)ethyl phosphate => Thiamin monophosphate. 4-Amino-5-hydroxymethyl-2-methylpyrimidine diphosphate + 2-(2-Carboxy-4-methylthiazol-5-yl)ethyl phosphate <=> Thiamin monophosphate + Diphosphate + CO2 (R10712, EC 2.5.1.3). Catalysed by thiamine-phosphate pyrophosphorylase: HWV54_03165, HWV54_05895.
(9) Thiamin monophosphate => Thiamin diphosphate. Reaction R00617. No gene is listed for this step.

## Pantothenate biosynthesis, valine/L-aspartate => pantothenate (module M00119, partly present)
(1) L-Valine <=> 3-Methyl-2-oxobutanoic acid. L-Valine + 2-Oxoglutarate <=> 3-Methyl-2-oxobutanoic acid + L-Glutamate (R01214, EC 2.6.1.42). Catalysed by branched-chain amino acid aminotransferase: HWV54_00785.
(2) 3-Methyl-2-oxobutanoic acid => 2-Dehydropantoate. 5,10-Methylenetetrahydrofolate + 3-Methyl-2-oxobutanoic acid + H2O <=> Tetrahydrofolate + 2-Dehydropantoate (R01226, EC 2.1.2.11). Catalysed by 3-methyl-2-oxobutanoate hydroxymethyltransferase: panB (HWV54_06025).
(3) 2-Dehydropantoate => (R)-Pantoate. Reaction R02472. No gene is listed for this step.
(4) New starting compound: L-Aspartate => beta-Alanine. Reaction R00489. No gene is listed for this step.
(5) (R)-Pantoate + beta-Alanine => Pantothenate. ATP + (R)-Pantoate + beta-Alanine <=> AMP + Diphosphate + Pantothenate (R02473, EC 6.3.2.1). Catalysed by pantoate--beta-alanine ligase: HWV54_06020.

## Further reactions
  Hydrogenobyrinate a,c diamide => Cob(II)yrinate a,c diamide. Hydrogenobyrinate a,c diamide + Cobalt ion + ATP + H2O <=> Cob(II)yrinate a,c diamide + Orthophosphate + ADP + H+ (R05227, EC 6.6.1.2). Catalysed by cobaltochelatase CobS: cobS (HWV54_03575); cobaltochelatase CobT: cobT (HWV54_03580).
  L-Glutamate => L-Glutamyl-tRNA(Glu). tRNA(Glu) + L-Glutamate + ATP <=> L-Glutamyl-tRNA(Glu) + Diphosphate + AMP (R05578, EC 6.1.1.17). Catalysed by glutamyl-tRNA synthetase: HWV54_00235, HWV54_00270.
  Demethylmenaquinol => Menaquinol. Demethylmenaquinol + S-Adenosyl-L-methionine <=> Menaquinol + S-Adenosyl-L-homocysteine (R09736, EC 2.1.1.163). Catalysed by demethylmenaquinone methyltransferase / 2-methoxy-6-polyprenyl-1,4-benzoquinol methylase: ubiE.
  Dimethylbenzimidazole => N1-(5-Phospho-alpha-D-ribosyl)-5,6-dimethylbenzimidazole. Nicotinate D-ribonucleotide + Dimethylbenzimidazole <=> Nicotinate + N1-(5-Phospho-alpha-D-ribosyl)-5,6-dimethylbenzimidazole + H+ (R04148, EC 2.4.2.21). Catalysed by nicotinate-nucleotide--dimethylbenzimidazole phosphoribosyltransferase: cobT (HWV54_06530).
  Nicotinate D-ribonucleotide => Deamino-NAD+. ATP + Nicotinate D-ribonucleotide <=> Diphosphate + Deamino-NAD+ (R03005, EC 2.7.7.18). Catalysed by nicotinate-nucleotide adenylyltransferase: HWV54_04675.
  Deamino-NAD+ => NAD+. ATP + Deamino-NAD+ + Ammonia <=> AMP + Diphosphate + NAD+ (R00189, EC 6.3.1.5). Catalysed by NAD+ synthase: HWV54_00265.
  Dihydropteroate => Dihydrofolate. ATP + Dihydropteroate + L-Glutamate <=> ADP + Orthophosphate + Dihydrofolate (R02237, EC 6.3.2.12, 6.3.2.17). Catalysed by dihydrofolate synthase / folylpolyglutamate synthase: HWV54_04110.
  Dihydrofolate <=> Tetrahydrofolate. Tetrahydrofolate + NAD+ <=> Dihydrofolate + NADH + H+ (R00936, EC 1.5.1.3). Catalysed by dihydrofolate reductase: HWV54_01300.
  Dihydrofolate <=> Tetrahydrofolate. Tetrahydrofolate + NADP+ <=> Dihydrofolate + NADPH + H+ (R00939, EC 1.5.1.3). Catalysed by dihydrofolate reductase: HWV54_01300.
  D-Glucose 1-phosphate => UDP-glucose. UTP + D-Glucose 1-phosphate <=> Diphosphate + UDP-glucose (R00289, EC 2.7.7.9). Catalysed by UTP--glucose-1-phosphate uridylyltransferase: galU (HWV54_04750).
  Thiamine => Thiamin diphosphate. ATP + Thiamine <=> AMP + Thiamin diphosphate (R00619, EC 2.7.6.2). Catalysed by thiamine pyrophosphokinase: HWV54_03250.
  3-Aminopropanal => beta-Alanine. 3-Aminopropanal + NAD+ + H2O <=> beta-Alanine + NADH + H+ (R00904, EC 1.2.1.3). Catalysed by aldehyde dehydrogenase (NAD+): HWV54_05370.
  Heme => Heme O. Heme + H2O + trans,trans-Farnesyl diphosphate <=> Heme O + Diphosphate (R07411, EC 2.5.1.141). Catalysed by heme o synthase: HWV54_05655.
  Heme O => Heme A. Heme O + H2O + 2 Acceptor <=> Heme A + 2 Reduced acceptor (R07412, EC 1.17.99.9). Catalysed by heme a synthase: HWV54_06815.
  GTP => 7,8-Dihydroneopterin 3'-triphosphate. GTP + H2O <=> 7,8-Dihydroneopterin 3'-triphosphate + Formate (R00424, EC 3.5.4.16). Catalysed by GTP cyclohydrolase IA: folE (HWV54_00080).
  4-Methyl-5-(2-phosphooxyethyl)thiazole + 4-Amino-5-hydroxymethyl-2-methylpyrimidine diphosphate => Thiamin monophosphate. 4-Amino-5-hydroxymethyl-2-methylpyrimidine diphosphate + 4-Methyl-5-(2-phosphooxyethyl)thiazole <=> Diphosphate + Thiamin monophosphate (R03223, EC 2.5.1.3). Catalysed by thiamine-phosphate pyrophosphorylase: HWV54_03165, HWV54_05895.
  NAD+ => NADP+. ATP + NAD+ <=> ADP + NADP+ (R00104, EC 2.7.1.23). Catalysed by NAD+ kinase: HWV54_00280.
  Dihydrofolate <=> Folate. Dihydrofolate + NAD+ <=> Folate + NADH + H+ (R02235, EC 1.5.1.3). Catalysed by dihydrofolate reductase: HWV54_01300.
  Folate => Tetrahydrofolate. Tetrahydrofolate + 2 NAD+ <=> Folate + 2 NADH + 2 H+ (R00937, EC 1.5.1.3). Catalysed by dihydrofolate reductase: HWV54_01300.
  Tetrahydrofolate <=> THF-L-glutamate. ATP + Tetrahydrofolate + L-Glutamate <=> ADP + Orthophosphate + THF-L-glutamate (R00942, EC 6.3.2.17). Catalysed by dihydrofolate synthase / folylpolyglutamate synthase: HWV54_04110.
  Folate => Tetrahydrofolate. Tetrahydrofolate + 2 NADP+ <=> Folate + 2 NADPH + 2 H+ (R00940, EC 1.5.1.3). Catalysed by dihydrofolate reductase: HWV54_01300.
  Dihydrofolate <=> Folate. Dihydrofolate + NADP+ <=> Folate + NADPH + H+ (R02236, EC 1.5.1.3). Catalysed by dihydrofolate reductase: HWV54_01300.
  4-Amino-5-hydroxymethyl-2-methylpyrimidine => 4-Amino-2-methyl-5-(phosphooxymethyl)pyrimidine. ATP + 4-Amino-5-hydroxymethyl-2-methylpyrimidine <=> ADP + 4-Amino-2-methyl-5-(phosphooxymethyl)pyrimidine (R03471, EC 2.7.1.49). Catalysed by hydroxymethylpyrimidine/phosphomethylpyrimidine kinase: thiD, HWV54_05890.
  Enzyme N6-(dihydrolipoyl)lysine <=> Enzyme N6-(lipoyl)lysine. Enzyme N6-(dihydrolipoyl)lysine + NAD+ <=> Enzyme N6-(lipoyl)lysine + NADH + H+ (R07618, EC 1.8.1.4). Catalysed by dihydrolipoyl dehydrogenase: HWV54_03865, lpdA (HWV54_06330).
  L-Methionine => S-Adenosyl-L-methionine. Orthophosphate + Diphosphate + S-Adenosyl-L-methionine <=> ATP + L-Methionine + H2O (R00177, EC 2.5.1.6). Catalysed by S-adenosylmethionine synthetase: HWV54_04975.
  Nicotinamide => Nicotinate. Nicotinamide + H2O <=> Nicotinate + Ammonia (R01268, EC 3.5.1.19). Catalysed by nicotinamidase/pyrazinamidase: pncA (HWV54_01495).
  Nicotinate => Nicotinate D-ribonucleotide. Nicotinate D-ribonucleotide + Diphosphate + ADP + Orthophosphate <=> Nicotinate + 5-Phospho-alpha-D-ribose 1-diphosphate + ATP + H2O + H+ (R01724, EC 6.3.4.21). Catalysed by nicotinate phosphoribosyltransferase: pncB (HWV54_04370).
  L-Cysteine => [Enzyme]-S-sulfanylcysteine. [Enzyme]-cysteine + L-Cysteine <=> [Enzyme]-S-sulfanylcysteine + L-Alanine (R07460, EC 2.8.1.7). Catalysed by cysteine desulfurase: HWV54_00490.
  7,8-Dihydrobiopterin => Tetrahydrobiopterin. Tetrahydrobiopterin + NADP+ <=> 7,8-Dihydrobiopterin + NADPH + H+ (R11765, EC 1.5.1.3). Catalysed by dihydrofolate reductase: HWV54_01300.
  THF-polyglutamate <=> THF-polyglutamate. ATP + THF-polyglutamate(n) + L-Glutamate <=> ADP + Orthophosphate + THF-polyglutamate(n+1) (R04241, EC 6.3.2.17). Catalysed by dihydrofolate synthase / folylpolyglutamate synthase: HWV54_04110.

## Modules complete in this genome
  Adenine ribonucleotide biosynthesis, IMP => ADP,ATP (M00049)
  Pyrimidine ribonucleotide biosynthesis, UMP => UDP/UTP,CDP/CTP (M00052)
  C1-unit interconversion, prokaryotes (M00140)
  Glutathione biosynthesis, glutamate => glutathione (M00118)
  Coenzyme A biosynthesis, pantothenate => CoA (M00120)
  Lipoic acid biosynthesis, plants and bacteria, octanoyl-ACP => dihydrolipoyl-E2/H (M00881)
